One subsystem of AGORA2 Escherichia coli O157 H7 str 1125, a genome-scale metabolic model of Escherichia coli O157 H7 str 1125, version 2.01: 184 reactions and 5 genes (part 1 of 2).

- 1-hydroxy S-ibuprofen-glucuronide + Water → 1-hydroxy S-ibuprofen + D-glucuronate + proton in the cytosol. 1-hydroxy S-ibuprofen beta-glucuronidase, encoded by 997825.3.1959_56.peg or 997825.3.1960_56.peg.
- 1-OH-midazolam-glucuronide + Water → 1-OH-midazolam + D-glucuronate in the cytosol. 1-OH-midazolam-glucuronide beta-glucuronidase, encoded by 997825.3.1959_56.peg or 997825.3.1960_56.peg.
- 2-hydroxy-atorvastatin-acyl-glucuronide + Water → 2-hydroxy-atorvastatin-acid / ortho-hydroxy-atorvastatin acid + D-glucuronate + proton in the cytosol. 2-hydroxy-atorvastatin-acyl-glucuronide beta-glucuronidase, encoded by 997825.3.1959_56.peg or 997825.3.1960_56.peg.
- 2-hydroxy-atorvastatin-lactone-glucuronide + Water → 2-hydroxy-atorvastatin-lactone / ortho-hydroxy-atorvastatin lactone + D-glucuronate in the cytosol. 2-hydroxy-atorvastatin-lactone-glucuronide beta-glucuronidase, encoded by 997825.3.1959_56.peg or 997825.3.1960_56.peg.
- 2-hydroxy S-ibuprofen-glucuronide + Water → 2-hydroxy-S-ibuprofen + D-glucuronate + proton in the cytosol. 2-hydroxy-S-ibuprofen beta-glucuronidase, encoded by 997825.3.1959_56.peg or 997825.3.1960_56.peg.
- 2-Hydroxy Carbamazepine Glucuronide + Water → 2-Hydroxycarbamazepine + D-glucuronate in the cytosol. 2-Hydroxy Carbamazepine Glucuronide beta-glucuronidase, encoded by 997825.3.1959_56.peg or 997825.3.1960_56.peg.
- 2-Hydroxymetronidazole Glucuronide + Water → 2-Hydroxymetronidazole + D-glucuronate in the cytosol. 2-Hydroxymetronidazole Glucuronide beta-glucuronidase, encoded by 997825.3.1959_56.peg or 997825.3.1960_56.peg.
- 3-hydroxy S-ibuprofen-glucuronide + Water → 3-hydroxy S-ibuprofen + D-glucuronate + proton in the cytosol. 3-hydroxy S-ibuprofen beta-glucuronidase, encoded by 997825.3.1959_56.peg or 997825.3.1960_56.peg.
- 3-Hydroxy Carbamazepine Glucuronide + Water → 3-Hydroxycarbamazepine + D-glucuronate in the cytosol. 3-Hydroxy Carbamazepine Glucuronide beta-glucuronidase, encoded by 997825.3.1959_56.peg or 997825.3.1960_56.peg.
- 3-Hydroxydesloratadine Glucuronide + Water → 3-Hydroxydesloratadine + D-glucuronate in the cytosol. 3-Hydroxydesloratadine Glucuronide beta-glucuronidase, encoded by 997825.3.1959_56.peg or 997825.3.1960_56.peg.
- 3-Hydroxy N-Desethylamiodarone Glucuronide (3-Hydroxy_MDEA_Glc) (M15) + Water → 3-Hydroxy N-Desethylamiodarone (3-Hydroxy_MDEA) (M8) + D-glucuronate in the cytosol. 3-Hydroxy N-Desethylamiodarone Glucuronide (3-Hydroxy_MDEA_Glc) (M15) beta-glucuronidase, encoded by 997825.3.1959_56.peg or 997825.3.1960_56.peg.
- 3-Hydroxymorphinan O-Glucuronide + Water → 3-Hydroxymorphinan + D-glucuronate in the cytosol. 3-Hydroxymorphinan O-Glucuronide beta-glucuronidase, encoded by 997825.3.1959_56.peg or 997825.3.1960_56.peg.
- 4-Dehydroxytempol 1-O-Glucuronide + Water → 4-Dehydroxytempol + D-glucuronate + proton in the cytosol. 4-Dehydroxytempol 1-O-Glucuronide beta-glucuronidase, encoded by 997825.3.1959_56.peg or 997825.3.1960_56.peg.
- 4-OH-midazolam-glucuronide + Water → 4-OH-midazolam + D-glucuronate in the cytosol. 4-OH-midazolam-glucuronide beta-glucuronidase, encoded by 997825.3.1959_56.peg or 997825.3.1960_56.peg.
- 4-Hydroxydiclofenac Glucuronide + Water → 4-Hydroxydiclofenac + D-glucuronate + proton in the cytosol. 4-Hydroxydiclofenac Glucuronide beta-glucuronidase, encoded by 997825.3.1959_56.peg or 997825.3.1960_56.peg.
- 4-Hydroxybenzyl Ketoprofen Glucuronide + Water → 4-Hydroxybenzyl Ketoprofen + D-glucuronate + proton in the cytosol. 4-Hydroxybenzyl Ketoprofen Glucuronide beta-glucuronidase, encoded by 997825.3.1959_56.peg or 997825.3.1960_56.peg.
- 4-Hydroxy Levamisole Glucuronide + Water → 4-Hydroxy Levamisole (M1) + D-glucuronate in the cytosol. 4-Hydroxy Levamisole Glucuronide beta-glucuronidase, encoded by 997825.3.1959_56.peg or 997825.3.1960_56.peg.
- 4-Hydroxymethamphetamine Glucuronide + Water → 4-Hydroxymethamphetamine + D-glucuronate + proton in the cytosol. 4-Hydroxymethamphetamine Glucuronide beta-glucuronidase, encoded by 997825.3.1959_56.peg or 997825.3.1960_56.peg.
- 4-Hydroxypropranolol Glucuronide + Water → 4-Hydroxypropanolol + D-glucuronate in the cytosol. 4-Hydroxypropranolol Glucuronide beta-glucuronidase, encoded by 997825.3.1959_56.peg or 997825.3.1960_56.peg.
- 4-Hydroxy Triazolam Glucuronide + Water → 4-Hydroxytriazolam + D-glucuronate in the cytosol. 4-Hydroxy Triazolam Glucuronide beta-glucuronidase, encoded by 997825.3.1959_56.peg or 997825.3.1960_56.peg.
- 4-Hydroxyvoriconazole Glucuronide + Water → 4-Hydroxyvoriconazole + D-glucuronate + proton in the cytosol. 4-Hydroxyvoriconazole Glucuronide beta-glucuronidase, encoded by 997825.3.1959_56.peg or 997825.3.1960_56.peg.
- 5-hydroxy-fluvastatin-glucuronide + Water → 5-hydroxy-fluvastatin + D-glucuronate in the cytosol. 5-hydroxy-fluvastatin-glucuronide beta-glucuronidase, encoded by 997825.3.1959_56.peg or 997825.3.1960_56.peg.
- 5-Hydroxy-Sulfapyridine-O-Glucuronide + Water → 5-Hydroxy-Sulfapyridine + D-glucuronate + proton in the cytosol. 5-Hydroxy-Sulfapyridine-O-Glucuronide beta-glucuronidase, encoded by 997825.3.1959_56.peg or 997825.3.1960_56.peg.
- 6-beta-OH-gliclazide-glucuronide + Water → 6-beta-OH-gliclazide + D-glucuronate in the cytosol. 6-beta-OH-gliclazide-glucuronide beta-glucuronidase, encoded by 997825.3.1959_56.peg or 997825.3.1960_56.peg.
- 6-hydroxy-fluvastatin-glucuronide + Water → 6-hydroxy-fluvastatin + D-glucuronate in the cytosol. 6-hydroxy-fluvastatin-glucuronide beta-glucuronidase, encoded by 997825.3.1959_56.peg or 997825.3.1960_56.peg.
- 7-beta-OH-gliclazide-glucuronide + Water → 7-beta-OH-gliclazide + D-glucuronate in the cytosol. 7-beta-OH-gliclazide beta-glucuronidase, encoded by 997825.3.1959_56.peg or 997825.3.1960_56.peg.
- 7-hydroxy-Efavirenz Glucuronide + Water → 7-hydroxy-Efavirenz + D-glucuronate + proton in the cytosol. 7-hydroxy-Efavirenz Glucuronide beta-glucuronidase, encoded by 997825.3.1959_56.peg or 997825.3.1960_56.peg.
- 8,14-Dihydroxyefavirenz Glucuronide + Water → 8,14-Dihydroxyefavirenz + D-glucuronate + proton in the cytosol. 8 14-Dihydroxyefavirenz Glucuronide beta-glucuronidase, encoded by 997825.3.1959_56.peg or 997825.3.1960_56.peg.
- 8-hydroxy-Efavirenz Glucuronide + Water → 8-hydroxy-Efavirenz + D-glucuronate + proton in the cytosol. 8-hydroxy-Efavirenz Glucuronide beta-glucuronidase, encoded by 997825.3.1959_56.peg or 997825.3.1960_56.peg.
- 5-Aminosalicylic Acid (Mesalamine) + Acetyl-CoA → N-Acetyl-5-Aminosalicylic Acid + Coenzyme A in the cytosol. 5-aminosalicylic acid acetylation, encoded by 997825.3.3454_48.peg or 997825.3.3455_48.peg.
- Acetaminophen glucuronide + Water → acetaminophen/ paracetamol + D-glucuronate in the cytosol. Acetaminophen glucuronide beta-glucuronidase, encoded by 997825.3.1959_56.peg or 997825.3.1960_56.peg.
- Acetaminophen Glucuronide + Water → acetaminophen/ paracetamol + D-glucuronate in the cytosol. Acetaminophen Glucuronide beta-glucuronidase, encoded by 997825.3.1959_56.peg or 997825.3.1960_56.peg.
- Acetyl 4-Aminobenzoylglycine Glucuronide + Water → Acetyl 4-Aminobenzoylglycine + D-glucuronate in the cytosol. Acetyl 4-Aminobenzoylglycine Glucuronide beta-glucuronidase, encoded by 997825.3.1959_56.peg or 997825.3.1960_56.peg.
- O2 [periplasm] + R788 (Fostamatinib) [periplasm] → Carbon dioxide [periplasm] + proton [cytosol] + hydrogenphosphate [cytosol] + R406 [periplasm]. Glycerone Phosphate Phosphohydrolase (Fostamatinib), periplasmatic, no gene assigned.
- 4-Hydroxyalprazolam Glucuronide + Water → 4-Hydroxyalprazolam + D-glucuronate in the cytosol. 4-Hydroxyalprazolam Glucuronide beta-glucuronidase, encoded by 997825.3.1959_56.peg or 997825.3.1960_56.peg.
- Alpha-Hydroxyalprazolam Glucuronide + Water → Alpha-Hydroxyalprazolam + D-glucuronate in the cytosol. Alpha-Hydroxyalprazolam Glucuronide beta-glucuronidase, encoded by 997825.3.1959_56.peg or 997825.3.1960_56.peg.
- Desmethylalfentanil Glucuronide (AM14 Glucuronide) + Water → Desmethylalfentanil (AM14) + D-glucuronate + proton in the cytosol. Desmethylalfentanil Glucuronide (AM14 Glucuronide) beta-glucuronidase, encoded by 997825.3.1959_56.peg or 997825.3.1960_56.peg.
- AM1c-glucuronide (cyclosporine) + Water → AM1c (cyclosporine) + D-glucuronate in the cytosol. AM1c-glucuronide (cyclosporine) beta-glucuronidase, encoded by 997825.3.1959_56.peg or 997825.3.1960_56.peg.
- N-(4-Hydroxyphenyl)Propanamide Glucuronide (AM5 Glucuronide) + Water → N-(4-Hydroxyphenyl)Propanamide (AM5) + D-glucuronate + proton in the cytosol. N-(4-Hydroxyphenyl)Propanamide Glucuronide (AM5 Glucuronide) beta-glucuronidase, encoded by 997825.3.1959_56.peg or 997825.3.1960_56.peg.
- Desmethylnoralfentanil Glucuronide (AM6 Glucuronide) + Water → Desmethylnoralfentanil (AM6) + D-glucuronate + proton in the cytosol. Desmethylnoralfentanil Glucuronide (AM6 Glucuronide) beta-glucuronidase, encoded by 997825.3.1959_56.peg or 997825.3.1960_56.peg.
- Carboxylamiodarone Glucuronide (M19) + Water → Carboxylamiodarone (M12) + D-glucuronate + proton in the cytosol. Carboxylamiodarone Glucuronide (M19) beta-glucuronidase, encoded by 997825.3.1959_56.peg or 997825.3.1960_56.peg.
- Amiodarone Glucuronide (M16) + Water → Amiodarone + D-glucuronate + proton in the cytosol. Amiodarone Glucuronide (M16) beta-glucuronidase, encoded by 997825.3.1959_56.peg or 997825.3.1960_56.peg.
- Amantadine M6 Glucuronide + Water → Oxidation Product Of M3 M6 + D-glucuronate in the cytosol. Amantadine M6 Glucuronide beta-glucuronidase, encoded by 997825.3.1959_56.peg or 997825.3.1960_56.peg.
- 4-Aminobenzoylglycine Glucuronide + Water → 4-Aminobenzoylglycine + D-glucuronate in the cytosol. 4-Aminobenzoylglycine Glucuronide beta-glucuronidase, encoded by 997825.3.1959_56.peg or 997825.3.1960_56.peg.
- atorvastatin-acyl-glucuronide / G2 → atorvastatin-lactone + D-glucuronate in the cytosol. atorvastatin-acyl-glucuronide / G2 beta-glucuronidase, encoded by 997825.3.1959_56.peg or 997825.3.1960_56.peg.
- atorvastatin-ether-glucuronide -G1 + 2 Water → atorvastatin-acid + 2 D-glucuronate in the cytosol. atorvastatin-ether-glucuronide -G1 beta-glucuronidase, encoded by 997825.3.1959_56.peg or 997825.3.1960_56.peg.
- atorvastatin-lactone-ether-glucuronide / G3 + Water → atorvastatin-lactone + D-glucuronate in the cytosol. atorvastatin-lactone-ether-glucuronide / G3 beta-glucuronidase, encoded by 997825.3.1959_56.peg or 997825.3.1960_56.peg.
- Bis-(P-Hydroxy-Phenyl)-Pyridyl-2-Methane Glucuronide + Water → (Bis-(P-Hydroxyphenyl)-Pyridyl-2-Methane + D-glucuronate + proton in the cytosol. Bis-(P-Hydroxy-Phenyl)-Pyridyl-2-Methane Glucuronide beta-glucuronidase, encoded by 997825.3.1959_56.peg or 997825.3.1960_56.peg.
- BILR M10 + Water → BILR 355 + D-glucuronate + proton in the cytosol. BILR M10 beta-glucuronidase, encoded by 997825.3.1959_56.peg or 997825.3.1960_56.peg.
- BILR M12 + Water → BILR M7 + D-glucuronate + proton in the cytosol. BILR M12 beta-glucuronidase, encoded by 997825.3.1959_56.peg or 997825.3.1960_56.peg.
- BILR M15 + Water → BILR M14 + D-glucuronate + proton in the cytosol. BILR M15 beta-glucuronidase, encoded by 997825.3.1959_56.peg or 997825.3.1960_56.peg.
- BILR M16 + Water → BILR 355 + D-glucuronate + proton in the cytosol. BILR M16 beta-glucuronidase, encoded by 997825.3.1959_56.peg or 997825.3.1960_56.peg.
- Bosentan Glucuronide + Water → Bosentan + D-glucuronate + proton in the cytosol. Bosentan Glucuronide beta-glucuronidase, encoded by 997825.3.1959_56.peg or 997825.3.1960_56.peg.
- Benzoic Acid Glucuronide + Water → benzoate + D-glucuronate + proton in the cytosol. Benzoic Acid Glucuronide beta-glucuronidase, encoded by 997825.3.1959_56.peg or 997825.3.1960_56.peg.
- Chloramphenicol [periplasm] + proton [cytosol] + Nicotinamide adenine dinucleotide phosphate - reduced [cytosol] ⇌ Water [cytosol] + Nicotinamide adenine dinucleotide phosphate [cytosol] + Nitrosochloramphenicol [periplasm]. Chloramphenicol Microbiota nitroreduction, periplasmatic, no gene assigned.
- S-carboxy ibuprofen glucuronide + Water → S-carboxy ibuprofen + D-glucuronate + proton in the cytosol. S-carboxy ibuprofen beta-glucuronidase, encoded by 997825.3.1959_56.peg or 997825.3.1960_56.peg.
- Carbamazepine Glucuronide + Water → Carbamazepine + D-glucuronate in the cytosol. Carbamazepine Glucuronide beta-glucuronidase, encoded by 997825.3.1959_56.peg or 997825.3.1960_56.peg.
- 4 proton [cytosol] + 0.5 O2 [cytosol] + Ubiquinol-8 [cytosol] → Water [cytosol] + 4 proton [periplasm] + Ubiquinone-8 [cytosol]. Cytochrome Cbb3 oxidase (Ubiquinol), periplasmatic, no gene assigned.
- CD6168 Glucuronide + Water → CD6168 + D-glucuronate + 2 proton in the cytosol. CD6168 Glucuronide beta-glucuronidase, encoded by 997825.3.1959_56.peg or 997825.3.1960_56.peg.
- Chloramphenicol 3-Glucuronide + Water → Chloramphenicol + D-glucuronate in the cytosol. Chloramphenicol 3-Glucuronide beta-glucuronidase, encoded by 997825.3.1959_56.peg or 997825.3.1960_56.peg.
- Carboxycelecoxib Glucuronide + Water → Carboxycelecoxib + D-glucuronate + proton in the cytosol. Carboxycelecoxib Glucuronide beta-glucuronidase, encoded by 997825.3.1959_56.peg or 997825.3.1960_56.peg.
- Celecoxib Glucuronide + Water → Celecoxib + D-glucuronate in the cytosol. Celecoxib Glucuronide beta-glucuronidase, encoded by 997825.3.1959_56.peg or 997825.3.1960_56.peg.
- Clopidogrel Acyl-Beta-D-Glucuronide + Water → Clopidogrel Carboxylic Acid + D-glucuronate in the cytosol. Clopidogrel Acyl-Beta-D-Glucuronide beta-glucuronidase, encoded by 997825.3.1959_56.peg or 997825.3.1960_56.peg.
- cerivastatin-M1-glucuronide + Water → cerivastatin-M1 + D-glucuronate in the cytosol. cerivastatin-M1-glucuronide beta-glucuronidase, encoded by 997825.3.1959_56.peg or 997825.3.1960_56.peg.
- cerivastatin-M23-glucuronide + Water → cerivastatin-M23 + D-glucuronate in the cytosol. cerivastatin-M23-glucuronide beta-glucuronidase, encoded by 997825.3.1959_56.peg or 997825.3.1960_56.peg.
- Clonazepam [periplasm] + 3 proton [cytosol] + 3 Nicotinamide adenine dinucleotide phosphate - reduced [cytosol] ⇌ 7-Aminoclonazepam [periplasm] + 2 Water [cytosol] + 3 Nicotinamide adenine dinucleotide phosphate [cytosol]. Clonazepam Microbiota nitroreduction, periplasmatic, no gene assigned.
- Deaminated Amiodarone Glucuronide (M14) + Water → Deaminated Amiodarone (M5) + D-glucuronate in the cytosol. Deaminated Amiodarone Glucuronide (M14) beta-glucuronidase, encoded by 997825.3.1959_56.peg or 997825.3.1960_56.peg.
- Diclofenac Acyl Glucuronide + Water → Diclofenac + D-glucuronate + proton in the cytosol. Diclofenac Acyl Glucuronide beta-glucuronidase, encoded by 997825.3.1959_56.peg or 997825.3.1960_56.peg.
- Di-N-Desethylamiodarone Glucuronide Conjugate (DDEA_Glc) + Water → Di-N-Desethylamiodarone (DDEA) + D-glucuronate in the cytosol. Di-N-Desethylamiodarone Glucuronide Conjugate (DDEA_Glc) beta-glucuronidase, encoded by 997825.3.1959_56.peg or 997825.3.1960_56.peg.
- Desmethylastemozole Glucuronide + Water → Desmethylastemizole + D-glucuronate in the cytosol. Desmethylastemozole Glucuronide beta-glucuronidase, encoded by 997825.3.1959_56.peg or 997825.3.1960_56.peg.
- Digoxin 16-Glucuronide + Water → Digoxin + D-glucuronate + proton in the cytosol. Digoxin 16-Glucuronide beta-glucuronidase, encoded by 997825.3.1959_56.peg or 997825.3.1960_56.peg.
- Deleobuvir Glucuronide + Water → Deleobuvir + D-glucuronate + 2 proton in the cytosol. Deleobuvir Glucuronide beta-glucuronidase, encoded by 997825.3.1959_56.peg or 997825.3.1960_56.peg.
- Donepezil Metabolite M11 + Water → 6-O-Desmethyldonepezil + D-glucuronate in the cytosol. Donepezil Metabolite M11 beta-glucuronidase, encoded by 997825.3.1959_56.peg or 997825.3.1960_56.peg.
- Donepezil Metabolite M12 + Water → 5-O-Desmethyl Donepezil + D-glucuronate in the cytosol. Donepezil Metabolite M12 beta-glucuronidase, encoded by 997825.3.1959_56.peg or 997825.3.1960_56.peg.
- Donepezil Metabolite M13 + Water → Donepezil Metabolite M9 + D-glucuronate in the cytosol. Donepezil Metabolite M13 beta-glucuronidase, encoded by 997825.3.1959_56.peg or 997825.3.1960_56.peg.
- Donepezil Metabolite M14 + Water → Donepezil Metabolite M9 + D-glucuronate in the cytosol. Donepezil Metabolite M14 beta-glucuronidase, encoded by 997825.3.1959_56.peg or 997825.3.1960_56.peg.
- Etravarine Dihydroxylated Glucuronide + Water → Etravarine Dihydroxylated (M4, M5, M6) + D-glucuronate + proton in the cytosol. Etravarine Dihydroxylated Glucuronide beta-glucuronidase, encoded by 997825.3.1959_56.peg or 997825.3.1960_56.peg.
- Dihydroxyvoriconazole Glucuronide + Water → Dihydroxyvoriconazole + D-glucuronate + proton in the cytosol. Dihydroxyvoriconazole Glucuronide beta-glucuronidase, encoded by 997825.3.1959_56.peg or 997825.3.1960_56.peg.
- Dextrorphan O-Glucuronide + Water → Dextrorphan + D-glucuronate + proton in the cytosol. Dextrorphan O-Glucuronide beta-glucuronidase, encoded by 997825.3.1959_56.peg or 997825.3.1960_56.peg.
- Efavirenz Glucuronide + Water → Efavirenz + D-glucuronate + proton in the cytosol. Efavirenz Glucuronide beta-glucuronidase, encoded by 997825.3.1959_56.peg or 997825.3.1960_56.peg.
- Eltrombopag Glucuronide (M2) + Water → Eltrombopag + D-glucuronate + proton in the cytosol. Eltrombopag Glucuronide (M2) beta-glucuronidase, encoded by 997825.3.1959_56.peg or 997825.3.1960_56.peg.
- Eltrombopag M4 (Glucuronide Conjugate) + Water → D-glucuronate + proton + Sb_Y (Intermediate Of M4) in the cytosol. Eltrombopag M4 (Glucuronide Conjugate) beta-glucuronidase, encoded by 997825.3.1959_56.peg or 997825.3.1960_56.peg.
- 17beta-estradiol 3-glucosiduronic acid + Water → Estradiol c + D-glucuronate + proton in the cytosol. Estradiol-17-glucuronide beta-glucuronidase, encoded by 997825.3.1959_56.peg or 997825.3.1960_56.peg.
- 16-Glucuronide-estriol + Water → Estriol c + D-glucuronate + proton in the cytosol. Estriol-16-glucuronide beta-glucuronidase, encoded by 997825.3.1959_56.peg or 997825.3.1960_56.peg.
- estrone 3-glucosiduronic acid + Water → Estrone cytosol + D-glucuronate + proton in the cytosol. Estrone-3-glucuronide beta-glucuronidase, encoded by 997825.3.1959_56.peg or 997825.3.1960_56.peg.
- Ezetimibe Glucuronide + Water → Ezetimibe + D-glucuronate in the cytosol. Ezetimibe Glucuronide beta-glucuronidase, encoded by 997825.3.1959_56.peg or 997825.3.1960_56.peg.
- 5-Fluorocytosine + Water + proton → 5-Fluorouracil + Ammonium in the cytosol. Cytosine Deaminase (5-Fluorocytosine), encoded by 997825.3.45.peg.
- 5-Fluorocytosine + Water + proton → 5-Fluorouracil + Ammonium in the periplasm. Cytosine Deaminase (5-Fluorocytosine), periplasmatic, no gene assigned.
- fluvstatin-glucuronide + Water → fluvastatin + D-glucuronate in the cytosol. fluvstatin-glucuronide beta-glucuronidase, encoded by 997825.3.1959_56.peg or 997825.3.1960_56.peg.
- des-isopropyl-dihydro-fluvastatin-tetranor-glucuronide + Water → des-isopropyl-dihydro-fluvastatin-tetranor + D-glucuronate in the cytosol. des-isopropyl-dihydro-fluvastatin-tetranor-glucuronide beta-glucuronidase, encoded by 997825.3.1959_56.peg or 997825.3.1960_56.peg.
- Galantamine Glucuronide + Water → D-glucuronate + Galantamine in the cytosol. Galantamine Glucuronide beta-glucuronidase, encoded by 997825.3.1959_56.peg or 997825.3.1960_56.peg.
- Gemfibrozil 1-O-Beta-Glucuronide + Water → D-glucuronate + Gemfibrozil + proton in the cytosol. Gemfibrozil 1-O-Beta-Glucuronide beta-glucuronidase, encoded by 997825.3.1959_56.peg or 997825.3.1960_56.peg.
- M3 Glucuronide + Water → D-glucuronate + Gemfibrozil M3 (Benzoic Acid Metabolite) + proton in the cytosol. M3 Glucuronide beta-glucuronidase, encoded by 997825.3.1959_56.peg or 997825.3.1960_56.peg.
- M2 Glucuronide + Water → D-glucuronate + Gemfibrozil M2 (Benzyl Alcohol Metabolite) + proton in the cytosol. M2 Glucuronide beta-glucuronidase, encoded by 997825.3.1959_56.peg or 997825.3.1960_56.peg.

Subsystem: Drug metabolism